nodulatedPlant (diCenzo-Lab/011_2023_Soybean_FBA): genome-scale metabolic model of an organism or community that the file does not name
File nodulatedPlant.mat in the GitHub repository diCenzo-Lab/011_2023_Soybean_FBA.

The model has 3981 reactions, 3081 metabolites and 9841 genes. Metabolites by compartment: cytosol 1805, compartment p 749, mitochondrion 247, compartment x 174, extracellular space 94, vacuole 12.
The model file names no subsystems; reactions are grouped by the subsystem or pathway that their identifiers have in BiGG, VMH, KEGG or MetaCyc, so a group may be only a fragment of its pathway.

Subsystems (reactions, genes):
- Reactions with no subsystem: 2409, 8792
- Transport: 712, 173
- Exchange and demand reactions: 116, 0
- bja00230: 47, 42
- bja00240: 36, 31
- bja00330: 34, 31
- bja00061: 32, 35
- bja00564: 29, 21
- bja00071: 26, 45
- bja00400: 23, 32
- bja00190: 21, 56
- bja00350: 19, 15
- bja00520: 19, 25
- bja00280: 18, 49
- bja00290: 18, 29
- bja00680: 18, 58
- bja00750: 18, 8
- bja00910: 18, 69
- bja00760: 18, 14
- bja00360: 16, 31
- bja00340: 16, 15
- bja00790: 15, 9
- bja00620: 14, 21
- bja00630: 14, 24
- bja00270: 13, 14
- bja00540: 13, 8
- bja00770: 13, 29
- bja00710: 13, 25
- bja00640: 12, 21
- bja00860: 12, 11
- bja00250: 11, 14
- bja00670: 11, 8
- bja00550: 11, 14
- bja00480: 10, 18
- bja00040: 10, 7
- bja00030: 10, 21
- bja00650: 9, 14
- bja00920: 9, 17
- bja00740: 9, 6
- bja00500: 9, 7
- bja00010: 8, 24
- bja00260: 8, 18
- bja00051: 7, 3
- bja00300: 7, 19
- bja00052: 6, 4
- bja00410: 5, 16
- bja00020: 5, 14
- bja00561: 5, 9
- OF: 5, 22
- bja00053: 5, 8
- bja00270 bja00300: 3, 4
- bja00052 bja00500 bja00520: 3, 5
- bja00473: 2, 2
- bja00030 bja00051: 2, 6
- bja00410 bja00770: 2, 5
- bja00310 bja00380 bja00650: 2, 7
- bja00330 bja00910: 2, 6
- bja00630 bja00640: 2, 4
- bja00350 bja00650: 2, 2
- bja00072 bja00280 bja00310 bja00380 bja00620 bja00630 bja00640 bja00650: 1, 12
- bja00290 bja00650: 1, 6
- bja00310: 1, 4
- bja00670 bja00680: 1, 1
- bja00330 bja00471 bja00910: 1, 2
- bja00471: 1, 1
- bja00630 bja00680: 1, 3
- bja00280 bja00650: 1, 3
- bja00620 bja00630 bja00680 bja00710: 1, 1
- bja00720: 1, 1
- bja00030 bja00051 bja00680: 1, 2
- bja00030 bja00500 bja00520: 1, 1
- bja00680 bja00710 bja00720: 1, 1
- bja00020 bja00620 bja00710: 1, 1
- bja00230 bja00620 bja00710: 1, 1
- bja00040 bja00710: 1, 2
- bja00780: 1, 0
- bja00051  bja00710: 1, 1
- bja00290 bja00770: 1, 3

Biomass reaction Leave_R_BiomassShoot: 6.61575 Leave_5-OXOPROLINE [cytosol] + 61.1275 Leave_ASN [cytosol] + 3.10793 Leave_ATP [cytosol] + 64.2333 Leave_BETA-D-FRUCTOSE [cytosol] + 1272.3 Leave_CELLULOSE [cytosol] + 3.6856 Leave_CHLOROPHYLL-A [compartment p] + 2.03805 Leave_CHLOROPHYLL-B [compartment p] + 10.6663 Leave_CIT [cytosol] + 302.107 Leave_CONIFERYL-ALCOHOL [cytosol] + 28.5371 Leave_COUMARYL-ALCOHOL [cytosol] + 133.29 Leave_CPD-12513 [cytosol] + 25.4628 Leave_CPD-13118 [cytosol] + 3.10793 Leave_CTP [cytosol] + 123.08 Leave_Charged-ALA-tRNAs [cytosol] + 31.4001 Leave_Charged-ARG-tRNAs [cytosol] + 69.2437 Leave_Charged-ASN-tRNAs [cytosol] + 69.2557 Leave_Charged-ASP-tRNAs [cytosol] + 27.9809 Leave_Charged-CYS-tRNAs [cytosol] + 60.7199 Leave_Charged-GLN-tRNAs [cytosol] + 60.7299 Leave_Charged-GLT-tRNAs [cytosol] + 153.731 Leave_Charged-GLY-tRNAs [cytosol] + 30.3492 Leave_Charged-HIS-tRNAs [cytosol] + 4.92046 Leave_Charged-ILE-tRNAs [cytosol] + 48.9402 Leave_Charged-LEU-tRNAs [cytosol] + 67.7649 Leave_Charged-LYS-tRNAs [cytosol] + 22.72 Leave_Charged-MET-tRNAs [cytosol] + 53.3748 Leave_Charged-PHE-tRNAs [cytosol] + 36.9251 Leave_Charged-PRO-tRNAs [cytosol] + 64.7002 Leave_Charged-SER-tRNAs [cytosol] + 69.4208 Leave_Charged-THR-tRNAs [cytosol] + 45.5713 Leave_Charged-TRP-tRNAs [cytosol] + 54.069 Leave_Charged-TYR-tRNAs [cytosol] + 41.712 Leave_Charged-VAL-tRNAs [cytosol] + 7.74809 Leave_DATP [cytosol] + 4.74882 Leave_DCTP [cytosol] + 4.74882 Leave_DGTP [cytosol] + 65.5352 Leave_GDP-L-GALACTOSE [cytosol] + 211.182 Leave_GDP-MANNOSE [cytosol] + 51.8671 Leave_GLC [cytosol] + 98.9116 Leave_GLT [cytosol] + 14.8439 Leave_GLY [cytosol] + 3.10793 Leave_GTP [cytosol] + 3.09007 Leave_ILE [cytosol] + 3.77288 Leave_L-ASPARTATE [cytosol] + 76.7874 Leave_LINOLEIC_ACID [cytosol] + 52.6023 Leave_LINOLENIC_ACID [cytosol] + 18.9404 Leave_MAL [cytosol] + 24.2611 Leave_MYO-INOSITOL [cytosol] + 21.9899 Leave_OLEATE-CPD [cytosol] + 26.2313 Leave_PALMITATE [cytosol] + 8.878 Leave_PHE [cytosol] + 3.33163 Leave_PRO [cytosol] + 10.709 Leave_SER [cytosol] + 39.1782 Leave_SINAPYL-ALCOHOL [cytosol] + 871.481 Leave_STARCH [compartment p] + 12.5772 Leave_STEARIC_ACID [cytosol] + 92.5443 Leave_SUCROSE [cytosol] + 12.004 Leave_SUC [cytosol] + 5.28694 Leave_THR [cytosol] + 7.74809 Leave_TTP [cytosol] + 246.416 Leave_UDP-D-GALACTURONATE [cytosol] + 689.878 Leave_UDP-D-XYLOSE [cytosol] + 19.1496 Leave_UDP-L-RHAMNOSE [cytosol] + 3.10793 Leave_UTP [cytosol] + 10.6636 Leave_VAL [cytosol] + 1638.43 Leave_WATER [cytosol] => 123.08 Leave_ALA-tRNAs [cytosol] + 31.4001 Leave_ARG-tRNAs [cytosol] + 69.2437 Leave_ASN-tRNAs [cytosol] + 69.2557 Leave_ASP-tRNAs [cytosol] + 1.15345 Leave_BiomassShoot [cytosol] + 27.9809 Leave_CYS-tRNAs [cytosol] + 302.18 Leave_GDP [cytosol] + 60.7199 Leave_GLN-tRNAs [cytosol] + 60.7299 Leave_GLT-tRNAs [cytosol] + 153.731 Leave_GLY-tRNAs [cytosol] + 30.3492 Leave_HIS-tRNAs [cytosol] + 4.92046 Leave_ILE-tRNAs [cytosol] + 48.9402 Leave_LEU-tRNAs [cytosol] + 67.7649 Leave_LYS-tRNAs [cytosol] + 22.72 Leave_MET-tRNAs [cytosol] + 53.3748 Leave_PHE-tRNAs [cytosol] + 37.4253 Leave_PPI [cytosol] + 36.9251 Leave_PRO-tRNAs [cytosol] + 1819.48 Leave_PROTON [cytosol] + 64.7002 Leave_SER-tRNAs [cytosol] + 69.4208 Leave_THR-tRNAs [cytosol] + 45.5713 Leave_TRP-tRNAs [cytosol] + 54.069 Leave_TYR-tRNAs [cytosol] + 1088.73 Leave_UDP [cytosol] + 41.712 Leave_VAL-tRNAs [cytosol]

Biomass reaction Root_R_BiomassRoot: 4.99969 Root_5-OXOPROLINE + 33.9462 Root_ASN + 2.06158 Root_ATP + 156.207 Root_BETA-D-FRUCTOSE + 1619.31 Root_CELLULOSE + 19.6288 Root_CIT + 384.503 Root_CONIFERYL-ALCOHOL + 36.3202 Root_COUMARYL-ALCOHOL + 226.464 Root_CPD-12513 + 32.4075 Root_CPD-13118 + 2.06158 Root_CTP + 64.0845 Root_Charged-ALA-tRNAs + 12.2873 Root_Charged-ARG-tRNAs + 41.8196 Root_Charged-ASN-tRNAs + 41.8269 Root_Charged-ASP-tRNAs + 13.346 Root_Charged-CYS-tRNAs + 33.7071 Root_Charged-GLN-tRNAs + 33.7126 Root_Charged-GLT-tRNAs + 94.5239 Root_Charged-GLY-tRNAs + 12.6363 Root_Charged-HIS-tRNAs + 2.89698 Root_Charged-ILE-tRNAs + 29.2261 Root_Charged-LEU-tRNAs + 36.0533 Root_Charged-LYS-tRNAs + 10.8367 Root_Charged-MET-tRNAs + 28.5224 Root_Charged-PHE-tRNAs + 16.111 Root_Charged-PRO-tRNAs + 41.4576 Root_Charged-SER-tRNAs + 30.203 Root_Charged-THR-tRNAs + 23.7224 Root_Charged-TRP-tRNAs + 27.4733 Root_Charged-TYR-tRNAs + 19.836 Root_Charged-VAL-tRNAs + 11.1327 Root_DATP + 6.82329 Root_DCTP + 6.82329 Root_DGTP + 83.4091 Root_GDP-L-GALACTOSE + 268.779 Root_GDP-MANNOSE + 236.295 Root_GLC + 144.657 Root_GLT + 32.1207 Root_GLY + 2.06158 Root_GTP + 4.40206 Root_ILE + 6.1855 Root_L-ASPARTATE + 37.2618 Root_LINOLEIC_ACID + 25.5258 Root_LINOLENIC_ACID + 51.3531 Root_MAL + 34.4497 Root_MYO-INOSITOL + 10.6708 Root_OLEATE-CPD + 18.4652 Root_PALMITATE + 1.74502 Root_PHE + 4.14335 Root_PRO + 49.8636 Root_SINAPYL-ALCOHOL + 15.5415 Root_STEARIC_ACID + 202.218 Root_SUCROSE + 31.4883 Root_SUC + 8.73934 Root_THR + 11.1327 Root_TTP + 313.624 Root_UDP-D-GALACTURONATE + 878.034 Root_UDP-D-XYLOSE + 24.3725 Root_UDP-L-RHAMNOSE + 2.06158 Root_UTP + 15.2856 Root_VAL + 1306.31 Root_WATER => 64.0845 Root_ALA-tRNAs + 12.2873 Root_ARG-tRNAs + 41.8196 Root_ASN-tRNAs + 41.8269 Root_ASP-tRNAs + 1.08521 Root_BiomassRoot + 13.346 Root_CYS-tRNAs + 384.597 Root_GDP + 33.7071 Root_GLN-tRNAs + 33.7126 Root_GLT-tRNAs + 94.5239 Root_GLY-tRNAs + 12.6363 Root_HIS-tRNAs + 2.89698 Root_ILE-tRNAs + 29.2261 Root_LEU-tRNAs + 36.0533 Root_LYS-tRNAs + 10.8367 Root_MET-tRNAs + 28.5224 Root_PHE-tRNAs + 44.1585 Root_PPI + 16.111 Root_PRO-tRNAs + 1568.51 Root_PROTON + 41.4576 Root_SER-tRNAs + 30.203 Root_THR-tRNAs + 23.7224 Root_TRP-tRNAs + 27.4733 Root_TYR-tRNAs + 1442.49 Root_UDP + 19.836 Root_VAL-tRNAs